N-Glycan biosynthesis in an organism that the file does not name
Subsystem of OptFlux repository model iSS884, a genome-scale metabolic model of an organism that the file does not name. It holds 33 reactions and 33 genes.

reaction | equation | compartment | EC | gene rule | PMID
r775: glucan 1,3-alpha-glucosidase | H2O_H2O + G00010 -> D-Glucose + G00011 | cytosol | - | PICST_85073 | -
r675: 3-Mercaptopyruvate:cyanide sulfurtransferase | Mercaptopyruvate_C3H4O3S + Sulfite_H2SO3 -> Thiosulfate_HS2O3 + Pyruvate_C3H4O3 | cytosol | - | PICST_60020 | -
r437: Glycosyltransferases | G00004 + GDP-D-mannose_C16H25N5O16P2 -> G00005 + GDP_C10H15N5O11P2 | cytosol | - | (((((((((((((((((PICST_45091 or PICST_54201) or PICST_72561) or PICST_76016) or PICST_53938) or PICST_34399) or PICST_54322) or PICST_29656) or PICST_58858) or PICST_53825) or PICST_73033) or PICST_75433) or PICST_29880) or PICST_51290) or PICST_51290) or PICST_73033) or PICST_43096) or PICST_83561) or PICST_71165 | -
r446: dolichyl-diphosphooligosaccharide---protein glycotransferase | Protein asparagine_C5H7N3O3R2 + G00008 -> G00009 + Dolichyl diphosphate | cytosol | - | PICST_82607 or PICST_86222 | -
r835: Dolichyl-diphosphate phosphohydrolase | H2O_H2O + Dolichyl diphosphate -> Orthophosphate_H3PO4 + Dolichyl phosphate | cytosol | - | PICST_57488 | -
r736: dolichyl-phosphate phosphohydrolase | H2O_H2O + Dolichyl phosphate -> Orthophosphate_H3PO4 + Dolichol | cytosol | - | - | -
r555: CTP:dolichol O-phosphotransferase | Dolichol + CTP_C9H16N3O14P3 -> Dolichyl phosphate + CDP_C9H15N3O11P2 | cytosol | - | PICST_58284 | -
r668: ALG7 | Dolichyl phosphate + UDP-N-acetyl-D-glucosamine_C17H27N3O17P2 -> N-Acetyl-D-glucosaminyldiphosphodolichol + UMP_C9H13N2O9P | cytosol | - | PICST_36364 | -
r455: ALG13-ALG14 | N-Acetyl-D-glucosaminyldiphosphodolichol + UDP-N-acetyl-D-glucosamine_C17H27N3O17P2 -> UDP_C9H14N2O12P2 + N,N'-Chitobiosyldiphosphodolichol | cytosol | - | - | -
r456: ALG1 | N,N'-Chitobiosyldiphosphodolichol + GDP-D-mannose_C16H25N5O16P2 -> GDP_C10H15N5O11P2 + (GlcNAc)2(Man)1(PP-Dol)1 | cytosol | - | PICST_39314 | -
r453: ALG2 | GDP-D-mannose_C16H25N5O16P2 + (GlcNAc)2(Man)1(PP-Dol)1 -> GDP_C10H15N5O11P2 + (GlcNAc)2(Man)2(PP-Dol)1 | cytosol | - | PICST_89290 | -
r454: ALG2 | GDP-D-mannose_C16H25N5O16P2 + (GlcNAc)2(Man)2(PP-Dol)1 -> (GlcNAc)2(Man)3(PP-Dol)1 + GDP_C10H15N5O11P2 | cytosol | - | PICST_89290 | -
r451: ALG11 | (GlcNAc)2(Man)3(PP-Dol)1 + GDP-D-mannose_C16H25N5O16P2 -> (GlcNAc)2(Man)4(PP-Dol)1 + GDP_C10H15N5O11P2 | cytosol | - | PICST_83561 | -
r452: ALG11 | (GlcNAc)2(Man)4(PP-Dol)1 + GDP-D-mannose_C16H25N5O16P2 -> (GlcNAc)2(Man)5(PP-Dol)1 + GDP_C10H15N5O11P2 | cytosol | - | PICST_83561 | -
r447: ALG3 | (GlcNAc)2(Man)5(PP-Dol)1 + Dolichyl phosphate D-mannose -> Dolichyl phosphate + (GlcNAc)2(Man)6(PP-Dol)1 | cytosol | - | PICST_58095 or PICST_31100 | -
r444: UDPglucose:dolichyl-phosphate beta-D-glucosyltransferase | UDP-glucose_C15H24N2O17P2 + Dolichyl phosphate <-> Dolichyl beta-D-glucosyl phosphate + UDP_C9H14N2O12P2 | cytosol | - | PICST_57548 | -
r438: ALG6 | (GlcNAc)2(Man)9(PP-Dol)1 + Dolichyl beta-D-glucosyl phosphate -> (Glc)1(GlcNAc)2(Man)9(PP-Dol)1 + Dolichyl phosphate | cytosol | - | (((((((((((((((((PICST_45091 or PICST_54201) or PICST_72561) or PICST_76016) or PICST_53938) or PICST_34399) or PICST_54322) or PICST_29656) or PICST_58858) or PICST_53825) or PICST_73033) or PICST_75433) or PICST_29880) or PICST_51290) or PICST_51290) or PICST_73033) or PICST_43096) or PICST_83561) or PICST_71165 | -
r466: DPM1 | GDP-mannose_C16H25N5O16P2 + Dolichyl phosphate -> GDP_C10H15N5O11P2 + Dolichyl phosphate D-mannose | cytosol | - | - | -
r450: ALG9 | (GlcNAc)2(Man)8(PP-Dol)1 + Dolichyl phosphate D-mannose -> (GlcNAc)2(Man)9(PP-Dol)1 + Dolichyl phosphate | cytosol | - | PICST_58095 or PICST_31100 | -
r556: ALG5 | UDP-glucose_C15H24N2O17P2 + Dolichyl phosphate -> Dolichyl beta-D-glucosyl phosphate + UDP_C9H14N2O12P2 | cytosol | - | PICST_58284 | -
r439: ALG8 | (Glc)1(GlcNAc)2(Man)9(PP-Dol)1 + Dolichyl beta-D-glucosyl phosphate -> (Glc)2(GlcNAc)2(Man)9(PP-Dol)1 + Dolichyl phosphate | cytosol | - | (((((((((((((((((PICST_45091 or PICST_54201) or PICST_72561) or PICST_76016) or PICST_53938) or PICST_34399) or PICST_54322) or PICST_29656) or PICST_58858) or PICST_53825) or PICST_73033) or PICST_75433) or PICST_29880) or PICST_51290) or PICST_51290) or PICST_73033) or PICST_43096) or PICST_83561) or PICST_71165 | -
r440: ALG10 | Dolichyl beta-D-glucosyl phosphate + (Glc)2(GlcNAc)2(Man)9(PP-Dol)1 -> (Glc)3(GlcNAc)2(Man)9(PP-Dol)1 + Dolichyl phosphate | cytosol | - | (((((((((((((((((PICST_45091 or PICST_54201) or PICST_72561) or PICST_76016) or PICST_53938) or PICST_34399) or PICST_54322) or PICST_29656) or PICST_58858) or PICST_53825) or PICST_73033) or PICST_75433) or PICST_29880) or PICST_51290) or PICST_51290) or PICST_73033) or PICST_43096) or PICST_83561) or PICST_71165 | -
r759: OST | H2O_H2O + (Glc)3(GlcNAc)2(Man)9(PP-Dol)1 -> D-Glucose + (Glc)2(GlcNAc)2(Man)9(Asn)1 | cytosol | - | PICST_86222 or PICST_42114 | -
r773: GANAB | H2O_H2O + (Glc)2(GlcNAc)2(Man)9(Asn)1 -> D-Glucose + (Glc)1(GlcNAc)2(Man)9(Asn)1 | cytosol | - | PICST_85073 | -
r774: GANAB | H2O_H2O + (Glc)1(GlcNAc)2(Man)9(Asn)1 -> (GlcNAc)2(Man)9(Asn)1 + D-Glucose | cytosol | - | PICST_85073 | -
r762: mannosyl-oligosaccharide 1,2-alpha-mannosidase | 4 H2O_H2O + (GlcNAc)2(Man)9(Asn)1 -> (GlcNAc)2(Man)5(Asn)1 + 4 D-Mannose_C6H12O6 | cytosol | - | PICST_84949 or PICST_35546 | -
r763: mannosyl-oligosaccharide 1,2-alpha-mannosidase | (GlcNAc)2(Man)5(Asn)1 + 2 H2O_H2O -> (GlcNAc)2(Man)3(Asn)1 + 2 D-Mannose_C6H12O6 | cytosol | - | PICST_84949 or PICST_35546 | -
r767: lysosomal alpha-mannosidase | (GlcNAc)2(Man)3(Asn)1 + H2O_H2O -> (GlcNAc)2(Man)2(Asn)1 + D-Mannose_C6H12O6 | cytosol | - | PICST_83621 | -
r768: lysosomal alpha-mannosidase | H2O_H2O + (GlcNAc)2(Man)2(Asn)1 -> (GlcNAc)2(Man)1(Asn)1 + D-Mannose_C6H12O6 | cytosol | - | PICST_83621 | -
r445: STT | (Glc)3(GlcNAc)2(Man)9(PP-Dol)1 + Protein asparagine_C5H7N3O3R2 -> (Glc)3(GlcNAc)2(Man)9(Asn)1 + Dolichyl diphosphate | cytosol | - | PICST_82607 or PICST_86222 | -
r760: GCS1 | H2O_H2O + (Glc)3(GlcNAc)2(Man)9(Asn)1 -> D-Glucose + (Glc)2(GlcNAc)2(Man)9(Asn)1 | cytosol | - | PICST_86222 or PICST_42114 | -
r448: ALG9 | Dolichyl phosphate D-mannose + (GlcNAc)2(Man)6(PP-Dol)1 -> Dolichyl phosphate + (GlcNAc)2(Man)7(PP-Dol)1 | cytosol | - | PICST_58095 or PICST_31100 | -
r449: ALG12 | Dolichyl phosphate D-mannose + (GlcNAc)2(Man)7(PP-Dol)1 -> (GlcNAc)2(Man)8(PP-Dol)1 + Dolichyl phosphate | cytosol | - | PICST_58095 or PICST_31100 | -